NGalacModel (HelgeMonsson/MasterThesis): Nucleotide Salvage Pathway
Organism: Escherichia coli str. K-12 substr. MG1655
150 reactions and 99 genes.
The model file names no subsystems; reactions are grouped by the subsystem or pathway that their identifiers have in BiGG, VMH, KEGG or MetaCyc, so a group may be only a fragment of its pathway.

reaction | equation | compartment | EC | gene rule | PMID
2',3'-cyclic-nucleotide phosphodiesterase (UMP) (periplasm) | 2',3'-Cyclic UMP + H2O => 3 UMP + H+ | periplasm | 3.1.4.16 | cpdB | -
3'-nucleotidase (UMP) (periplasm) | 3 UMP + H2O => Phosphate + Uridine | periplasm | 3.1.3.6 | cpdB or phoA | -
2',3'-cyclic-nucleotide phosphodiesterase (CMP) (periplasm) | 2',3'-Cyclic CMP + H2O => 3 CMP + H+ | periplasm | 3.1.4.16 | cpdB | -
3'-nucleotidase (CMP) (periplasm) | 3 CMP + H2O => Cytidine + Phosphate | periplasm | 3.1.3.6 | cpdB or phoA or phoA | -
2',3'-cyclic-nucleotide phosphodiesterase (AMP) (periplasm) | 2',3'-Cyclic AMP + H2O => 3 AMP + H+ | periplasm | 3.1.4.16 | cpdB | -
3'-nucleotidase (AMP) (periplasm) | 3 AMP + H2O => Adenosine + Phosphate | periplasm | 3.1.3.6 | cpdB or phoA | -
2',3'-cyclic-nucleotide phosphodiesterase (GMP) (periplasm) | 2',3'-Cyclic GMP + H2O => Guanosine 3 phosphate + H+ | periplasm | 3.1.4.16 | cpdB | -
3'-nucleotidase (GMP) (periplasm) | Guanosine 3 phosphate + H2O => Guanosine + Phosphate | periplasm | 3.1.3.6 | cpdB or phoA | -
Adenylate kinase | AMP + ATP <=> 2 ADP | cytosol | 2.7.4.3 | adk | -
Adentylate kinase (GTP) | AMP + GTP <=> ADP + GDP | cytosol | 2.7.4.10, 2.7.4.4 | adk | -
Adenylate cyclase | ATP => CAMP + Diphosphate | cytosol | 4.6.1.1 | cyaA | -
3',5'-cyclic-nucleotide phosphodiesterase | CAMP + H2O => AMP + H+ | cytosol | 3.1.4.17, 3.1.4.53 | dosP or cpdA | -
ADPribose diphosphatase | ADPribose + H2O => AMP + 2 H+ + Alpha-D-Ribose 5-phosphate | cytosol | 3.6.1.13 | nudE or nudF | -
AMP nucleosidase | AMP + H2O => Adenine + Alpha-D-Ribose 5-phosphate | cytosol | 3.2.2.4 | amn | -
Adenine deaminase | Adenine + H2O + H+ => Hypoxanthine + Ammonium | cytosol | 3.5.4.2 | adeD | -
Hypoxanthine dehydrogenase | H2O + Hypoxanthine + NAD+ => H+ + NADH + Xanthine | cytosol | 1.17.1.4 | xdhA and xdhB and xdhC | -
Purine-nucleoside phosphorylase (Xanthosine) | Phosphate + Xanthosine <=> Alpha-D-Ribose 1-phosphate + Xanthine | cytosol | 2.4.2.-, 2.4.2.1 | xapA | -
Purine-nucleoside phosphorylase (Adenosine) | Adenosine + Phosphate <=> Adenine + Alpha-D-Ribose 1-phosphate | cytosol | 2.4.2.1 | deoD | -
Adenine phosphoribosyltransferase | Adenine + 5-Phospho-alpha-D-ribose 1-diphosphate => AMP + Diphosphate | cytosol | 2.4.2.7, 2.4.2.8 | apt | -
Purine-nucleoside phosphorylase (Deoxyadenosine) | Deoxyadenosine + Phosphate <=> 2-Deoxy-D-ribose 1-phosphate + Adenine | cytosol | 2.4.2.1 | deoD | -
Deoxyuridine phosphorylase | Deoxyuridine + Phosphate <=> 2-Deoxy-D-ribose 1-phosphate + Uracil | cytosol | 2.4.2.1, 2.4.2.2, 2.4.2.3 | deoA or deoD | -
Purine-nucleoside phosphorylase (Deoxyguanosine) | Deoxyguanosine + Phosphate <=> 2-Deoxy-D-ribose 1-phosphate + Guanine | cytosol | 2.4.2.1, 2.4.2.4 | xapA or deoD | -
Purine-nucleoside phosphorylase (Deoxyinosine) | Deoxyinosine + Phosphate <=> 2-Deoxy-D-ribose 1-phosphate + Hypoxanthine | cytosol | 2.4.2.1, 2.4.2.4 | deoD or xapA | -
Thymidine phosphorylase | Phosphate + Thymidine <=> 2-Deoxy-D-ribose 1-phosphate + Thymine | cytosol | 2.4.2.2, 2.4.2.4 | deoA | -
Hypoxanthine phosphoribosyltransferase (Hypoxanthine) | Hypoxanthine + 5-Phospho-alpha-D-ribose 1-diphosphate => IMP + Diphosphate | cytosol | 2.4.2.8 | gpt or hpt | -
5'-nucleotidase (IMP) | H2O + IMP => Inosine + Phosphate | cytosol | 3.1.3.5, 3.1.3.99 | umpG or yrfG | -
Inosine hydrolase | H2O + Inosine => Hypoxanthine + D-Ribose | cytosol | 3.2.2.1, 3.2.2.2, 3.2.2.8 | rihC | -
Purine-nucleoside phosphorylase (Inosine) | Inosine + Phosphate <=> Hypoxanthine + Alpha-D-Ribose 1-phosphate | cytosol | 2.4.2.1, 2.4.2.15 | xapA or deoD | -
Purine-nucleoside phosphorylase (Guanosine) | Guanosine + Phosphate <=> Guanine + Alpha-D-Ribose 1-phosphate | cytosol | 2.4.2.1, 2.4.2.15 | xapA or deoD | -
Guanine deaminase | Guanine + H2O + H+ => Ammonium + Xanthine | cytosol | 3.5.4.3 | guaD | -
Xanthine dehydrogenase | H2O + NAD+ + Xanthine => H+ + NADH + Urate | cytosol | 1.17.1.4 | xdhA and xdhB and xdhC | -
Xanthine phosphoribosyltransferase | 5-Phospho-alpha-D-ribose 1-diphosphate + Xanthine => Diphosphate + Xanthosine 5'-phosphate | cytosol | 2.4.2.22, 2.4.2.8 | gpt | -
5'-nucleotidase (XMP) | H2O + Xanthosine 5'-phosphate => Phosphate + Xanthosine | cytosol | 3.1.3.5 | umpG | -
Xanthosine hydrolase | H2O + Xanthosine => D-Ribose + Xanthine | cytosol | 3.2.2.1 | rihC | -
Guanine phosphoribosyltransferase | Guanine + 5-Phospho-alpha-D-ribose 1-diphosphate => GMP + Diphosphate | cytosol | 2.4.2.22, 2.4.2.7, 2.4.2.8 | hpt or gpt | -
Guanylate kinase (GMP:ATP) | ATP + GMP <=> ADP + GDP | cytosol | 2.7.4.8 | gmk | -
5'-nucleotidase (GMP) | GMP + H2O => Guanosine + Phosphate | cytosol | 3.1.3.5 | umpG or yrfG or yfdR or umpH | -
Guanosine kinase | ATP + Guanosine => ADP + GMP + H+ | cytosol | 2.7.1.73 | gsk | -
Pyrimidine-nucleoside phosphorylase (uracil) | Phosphate + Uridine <=> Alpha-D-Ribose 1-phosphate + Uracil | cytosol | 2.4.2.2, 2.4.2.3 | udp | -
Dihydrouracil dehydrogenase (NAD) | 5,6-dihydrouracil + NAD+ <=> H+ + NADH + Uracil | cytosol | 1.3.1.1 | preA and preT | -
Pyrimidine oxygenase | H+ + NADH + O2 + Uracil => NAD+ + Ureidoacrylate peracid | cytosol | - | rutF and rutA | -
Peroxyureidoacrylate hydrolase | H2O + Ureidoacrylate peracid => Carbamate + H+ + Peroxyaminoacrylate | cytosol | 3.5.1.110 | rutB | -
Carbamate deaminase | Carbamate + 2 H+ => CO2 + Ammonium | cytosol | 3.5.1.110, 4.2.1.104 | none (spontaneous) | -
Peroxyaminoacrylate reductase | NADH + Peroxyaminoacrylate => 3-Aminoacrylate + H2O + NAD+ | cytosol | - | rutC | -
3-aminoacrylate hydrolase | 3-Aminoacrylate + H2O + H+ => Malonate semialdehyde + Ammonium | cytosol | 3.5.1.- | rutD | -
Malonic semialdehyde reductase | H+ + Malonate semialdehyde + NADPH => 3-Hydroxypropanoate + NADP+ | cytosol | 1.1.1.-, 1.1.1.298 | rutE or ydfG | -
Uracil phosphoribosyltransferase | 5-Phospho-alpha-D-ribose 1-diphosphate + Uracil => Diphosphate + UMP | cytosol | 2.4.2.9 | upp | -
5'-nucleotidase (UMP) | H2O + UMP => Phosphate + Uridine | cytosol | 3.1.3.5 | umpG or yjjG or umpH | -
Uridine kinase  ATPUridine | ATP + Uridine => ADP + H+ + UMP | cytosol | 2.7.1.213, 2.7.1.48 | udk | -
UMP kinase | ATP + UMP <=> ADP + UDP | cytosol | 2.7.4.14, 2.7.4.22, 2.7.4.4 | cmk or pyrH | -
Uridine kinase (GTP:Uridine) | GTP + Uridine => GDP + H+ + UMP | cytosol | 2.7.1.48 | udk | -
Insosine kinase | ATP + Inosine => ADP + H+ + IMP | cytosol | 2.7.1.73 | gsk | -
Ap4A synthetase | 2 ATP + H+ => P1,P4-Bis(5'-adenosyl) tetraphosphate + Diphosphate | cytosol | 2.7.7 | lysU | -
Ap4A hydrolase | P1,P4-Bis(5'-adenosyl) tetraphosphate + H2O => 2 ADP + 2 H+ | cytosol | 3.6.1.41 | apaH | -
Ap5A hydrolase | P1,P5-Bis(5'-adenosyl) pentaphosphate + H2O => ADP + ATP + 2 H+ | cytosol | 3.6.1.61 | apaH | -
ATP amine hydrolysis (spontaneous) | ATP + H2O + H+ => ITP + Ammonium | cytosol | 3.5.4.17, 3.5.4.18 | none (spontaneous) | -
Adentylate kinase (ITP) | AMP + ITP <=> ADP + IDP | cytosol | - | adk | -
Nucleoside-triphosphatase (ITP) | H2O + ITP => H+ + IDP + Phosphate | cytosol | 3.6.1, 3.6.1.5 | rsgA or yjjX | -
Nucleoside triphosphate pyrophosphorylase (itp) | H2O + ITP => H+ + IMP + Diphosphate | cytosol | 3.6.1.-, 3.6.1.8, 3.6.1.9 | rdgB | -
CMP nucleosidase | CMP + H2O => Cytosine + Alpha-D-Ribose 5-phosphate | cytosol | 3.2.2.10 | - | -
Cytosine deaminase | Cytosine + H2O + H+ => Ammonium + Uracil | cytosol | 3.5.4.1 | codA | -
Cytidylate kinase (CMP) | ATP + CMP <=> ADP + CDP | cytosol | 2.7.4.14, 2.7.4.25 | cmk | -
CDP phosphohydrolase | CDP + H2O => CMP + H+ + Phosphate | cytosol | 3.6.1.5, 3.6.1.6 | yibQ | -
Nucleoside-diphosphate kinase (ATP:CDP) | ATP + CDP <=> ADP + CTP | cytosol | 2.7.4.6 | ndk or adk | -
Nucleoside-triphosphatase (CTP) | CTP + H2O => CDP + H+ + Phosphate | cytosol | 3.6.1.15, 3.6.1.5 | rsgA | -
Pyruvate kinase(4) | CDP + H+ + Phosphoenolpyruvate => CTP + Pyruvate | cytosol | 2.7.1.40 | pykA | -
Nucleoside triphosphate pyrophosphorylase (ctp) | CTP + H2O => CMP + H+ + Diphosphate | cytosol | 3.6.1.65, 3.6.1.8, 3.6.1.9 | nudG or mazG | -
Ribonucleoside-triphosphate reductase (CTP) (flavodoxin) | CTP + 2 Flavodoxin reduced + 2 H+ => DCTP + 2 Flavodoxin semi oxidized + H2O | cytosol | - | (fpr and fldA and nrdD and nrdG) or (fpr and fldB and nrdD and nrdG) or (fldB and nrdD) or (fldA and nrdD) | -
DCTP deaminase | DCTP + H2O + H+ => DUTP + Ammonium | cytosol | 3.5.4.13 | dcd | -
DUTP diphosphatase | DUTP + H2O => DUMP + H+ + Diphosphate | cytosol | 3.6.1.-, 3.6.1.23, 3.6.1.9 | dut or nudI | -
5'-nucleotidase (dUMP) | DUMP + H2O => Deoxyuridine + Phosphate | cytosol | 3.1.3.5, 3.1.3.89 | umpG or yjjG or yfbR or yfdR | -
Deoxyuridine kinase (ATP:Deoxyuridine) | ATP + Deoxyuridine => ADP + DUMP + H+ | cytosol | 2.7.1.145, 2.7.1.21 | tdk | -
Thymidylate synthase | DUMP + 5,10-Methylenetetrahydrofolate => 7,8-Dihydrofolate + DTMP | cytosol | 2.1.1.45 | thyA | -
DTMP kinase | ATP + DTMP <=> ADP + DTDP | cytosol | 2.7.4.12, 2.7.4.13, 2.7.4.9 | tmk | -
Nucleoside-diphosphate kinase (ATP:dTDP) | ATP + DTDP <=> ADP + DTTP | cytosol | 2.7.4.6 | adk or ndk | -
Nucleoside triphosphate pyrophosphorylase (dttp) | DTTP + H2O => DTMP + H+ + Diphosphate | cytosol | 3.6.1.19, 3.6.1.9 | mazG or nudI or yhdE | -
5'-nucleotidase (dTMP) | DTMP + H2O => Phosphate + Thymidine | cytosol | 3.1.3.35, 3.1.3.5, 3.1.3.89 | umpG or yjjG or yfbR or yfdR | -
Thymidine kinase (ATP:thymidine) | ATP + Thymidine => ADP + DTMP + H+ | cytosol | 2.7.1.145, 2.7.1.21 | tdk | -
RE2954 | DTDP + H+ + Phosphoenolpyruvate => DTTP + Pyruvate | cytosol | - | pykA | -
Nucleoside-diphosphate kinase (ATP:dUDP) | ATP + DUDP <=> ADP + DUTP | cytosol | 2.7.4.6 | adk or ndk | -
Nucleoside-diphosphate kinase (ATP:dCDP) | ATP + DCDP <=> ADP + DCTP | cytosol | 2.7.4.6 | adk or ndk | -
Nucleoside triphosphate pyrophosphorylase (dctp) | DCTP + H2O => DCMP + H+ + Diphosphate | cytosol | 3.6.1.12, 3.6.1.65, 3.6.1.9 | nudI or mazG or nudG | -
Cytidylate kinase (dCMP) | ATP + DCMP <=> ADP + DCDP | cytosol | 2.7.4.13, 2.7.4.14, 2.7.4.25 | cmk | -
5'-nucleotidase (dCMP) | DCMP + H2O => Deoxycytidine + Phosphate | cytosol | 3.1.3.5, 3.1.3.89 | umpG or yfbR or yfdR | -
Deoxycytidine deaminase | Deoxycytidine + H2O + H+ => Deoxyuridine + Ammonium | cytosol | 3.5.4.5 | cdd | -
Ribonucleoside-diphosphate reductase (CDP) | CDP + Reduced thioredoxin => DCDP + H2O + Oxidized thioredoxin | cytosol | 1.17.4.1 | (trxA and nrdA and nrdB) or (trxC and nrdA and nrdB) | -
Ribonucleoside-diphosphate reductase (CDP) (glutaredoxin) | CDP + Glutaredoxin (reduced) => DCDP + Glutaredoxin (oxidized) + H2O | cytosol | - | (grxA and nrdE and nrdF) or (nrdE and nrdF and grxC) or (nrdE and nrdF and grxB) or (nrdE and nrdF and grxD) | -
Diguanylate cyclase | 2 GTP => Cyclic diguanosine monophosphate + 2 Diphosphate | cytosol | - | dgcM or dgcP or dgcZ or dgcT or dosC | -
Gp4G hydrolase | P1,P4-Bis(5'-guanosyl) tetraphosphate + H2O => 2 GDP + 2 H+ | cytosol | - | apaH | -
GTP amine hydrolysis (spontaneous) | GTP + H2O + H+ => Ammonium + XTP | cytosol | - | none (spontaneous) | -
Nucleoside-triphosphatase (XTP) | H2O + XTP => H+ + Phosphate + XDP | cytosol | 3.6.1 | yjjX | -
Nucleoside triphosphate pyrophosphorylase (xtp) | H2O + XTP => H+ + Diphosphate + Xanthosine 5'-phosphate | cytosol | 3.6.1.-, 3.6.1.66 | rdgB | -
Guanylate cyclase | GTP => 3',5'-Cyclic GMP + Diphosphate | cytosol | 4.6.1.1, 4.6.1.2 | - | -
3',5'-cyclic-nucleotide phosphodiesterase | 3',5'-Cyclic GMP + H2O => GMP + H+ | cytosol | 3.1.4.17, 3.1.4.35 | dosP | -
Linear diguanylate phosphodiesterase | 5-Phosphoguanylyl(3->5)guanosine + H2O => 2 GMP + H+ | cytosol | - | pdeR | -
Nucleoside diphosphatase  GDP | GDP + H2O => GMP + H+ + Phosphate | cytosol | 3.6.1.42, 3.6.1.5, 3.6.1.6 | nudJ or yibQ | -
Nucleoside diphosphatase  UDP | H2O + UDP => H+ + Phosphate + UMP | cytosol | 3.1.3.2, 3.6.1.5, 3.6.1.6 | yibQ | -
Nucleoside-diphosphate kinase (ATP:GDP) | ATP + GDP <=> ADP + GTP | cytosol | 2.7.4.6 | adk or ndk | -
Nucleoside-diphosphate kinase (ATP:UDP) | ATP + UDP <=> ADP + UTP | cytosol | 2.7.4.6 | adk or ndk | -
Nucleoside triphosphate pyrophosphorylase (utp) | H2O + UTP => H+ + Diphosphate + UMP | cytosol | 3.6.1.8, 3.6.1.9 | mazG or yhdE | -
Ribonucleoside-triphosphate reductase (UTP) (flavodoxin) | 2 Flavodoxin reduced + 2 H+ + UTP => DUTP + 2 Flavodoxin semi oxidized + H2O | cytosol | - | (fpr and fldA and nrdD and nrdG) or (fpr and fldB and nrdD and nrdG) or (fldA and nrdD) or (fldB and nrdD) | -
Nicotinate-nucleotide adenylyltransferase | ATP + H+ + Nicotinate D-ribonucleotide <=> Deamino-NAD+ + Diphosphate | cytosol | 2.7.7.1, 2.7.7.18 | nadD | -
5'-nucleotidase (XMP) | H2O + Xanthosine 5'-phosphate => Phosphate + Xanthosine | periplasm | 3.1.3.5 | aphA or ushA | -
5'-nucleotidase (IMP) | H2O + IMP => Inosine + Phosphate | periplasm | 3.1.3.5, 3.1.3.99 | ushA or aphA | -
5'-nucleotidase (dIMP) (periplasm) | DIMP C10H12N4O7P + H2O => Deoxyinosine + Phosphate | periplasm | - | ushA or aphA | -
5'-nucleotidase (dUMP) | DUMP + H2O => Deoxyuridine + Phosphate | periplasm | 3.1.3.5, 3.1.3.89 | ushA or aphA | -
5'-nucleotidase (UMP) | H2O + UMP => Phosphate + Uridine | periplasm | 3.1.3.5 | aphA or ushA or phoA | -
5'-nucleotidase (dCMP) | DCMP + H2O => Deoxycytidine + Phosphate | periplasm | 3.1.3.5, 3.1.3.89 | ushA or aphA | -
5'-nucleotidase (CMP) | CMP + H2O => Cytidine + Phosphate | cytosol | 3.1.3.5, 3.1.3.91 | umpG or umpH | -
Cytidine deaminase | Cytidine + H2O + H+ => Ammonium + Uridine | cytosol | 3.5.4.5 | cdd | -
ATP:cytidine 5'-phosphotransferase | ATP + Cytidine => ADP + CMP + H+ | cytosol | 2.7.1.213, 2.7.1.48 | udk | -
Cytidine kinase (GTP) | Cytidine + GTP => CMP + GDP + H+ | cytosol | 2.7.1.213, 2.7.1.48 | udk | -
5'-nucleotidase (CMP) | CMP + H2O => Cytidine + Phosphate | periplasm | 3.1.3.5, 3.1.3.91 | ushA or aphA or phoA | -
5'-nucleotidase (dTMP) | DTMP + H2O => Phosphate + Thymidine | periplasm | 3.1.3.35, 3.1.3.5, 3.1.3.89 | aphA or ushA | -
5'-nucleotidase (dAMP) | DAMP + H2O => Deoxyadenosine + Phosphate | periplasm | 3.1.3.5, 3.1.3.89 | ushA or aphA | -
5'-nucleotidase (AMP) | AMP + H2O => Adenosine + Phosphate | cytosol | 3.1.3.5 | umpG or yfdR or yrfG or umpH | -
Adenosine deaminase | Adenosine + H2O + H+ => Inosine + Ammonium | cytosol | 3.5.4.4 | add | -
Adenosine kinase | Adenosine + ATP => ADP + AMP + H+ | cytosol | 2.7.1.20, 2.7.1.74 | adk | -
5'-nucleotidase (AMP) | AMP + H2O => Adenosine + Phosphate | periplasm | 3.1.3.5 | ushA or aphA or phoA | -
5'-nucleotidase (dGMP) | DGMP + H2O => Deoxyguanosine + Phosphate | periplasm | 3.1.3.5, 3.1.3.89 | aphA or ushA | -
5'-nucleotidase (GMP) | GMP + H2O => Guanosine + Phosphate | periplasm | 3.1.3.5 | ushA or aphA or phoA | -
Nucleoside-triphosphatase (GTP) | GTP + H2O => GDP + H+ + Phosphate | cytosol | 3.6.1.15, 3.6.1.5, 3.6.5.1 | rsgA or yjiA or hypB or argK or yeiR or selB or hflX | -
Nucleoside-triphosphatase (GTP) (periplasm) | GTP + H2O => GDP + H+ + Phosphate | periplasm | 3.6.1.15, 3.6.1.5, 3.6.5.1 | appA | -
Nucleoside triphosphate pyrophosphorylase (gtp) | GTP + H2O => GMP + H+ + Diphosphate | cytosol | 3.6.1.-, 3.6.1.8, 3.6.1.9 | mutT or mazG | -
Nucleoside triphosphate pyrophosphorylase (atp) | ATP + H2O => AMP + H+ + Diphosphate | cytosol | 3.6.1.8, 3.6.1.9 | mazG or ycaO | -
Nucleoside triphosphate tripolyhydrolase | GTP + H2O => Guanosine + Inorganic triphosphate | cytosol | - | dgt | -
Pyruvate kinase(2) | H+ + Phosphoenolpyruvate + UDP => Pyruvate + UTP | cytosol | 2.7.1.40 | pykA | -
Pyruvate kinase(3) | GDP + H+ + Phosphoenolpyruvate => GTP + Pyruvate | cytosol | 2.7.1.40 | pykA | -
Ribonucleoside-diphosphate reductase (ADP) | ADP + Reduced thioredoxin => DADP + H2O + Oxidized thioredoxin | cytosol | 1.17.4.1 | (trxC and nrdA and nrdB) or (trxA and nrdA and nrdB) | -
Deoxyadenylate kinase | ATP + DAMP <=> ADP + DADP | cytosol | 2.7.4.11, 2.7.4.13, 2.7.4.3 | adk | -
Nucleoside-diphosphate kinase (ATP:dADP) | ATP + DADP <=> ADP + DATP | cytosol | 2.7.4.6 | adk or ndk | -
DATP amine hydrolysis (spontaneous) | DATP + H2O + H+ => DITP(4-) + Ammonium | cytosol | - | none (spontaneous) | -
Nucleoside-triphosphatase (dITP) | DITP(4-) + H2O => DIDP; 2'-deoxyinosine-5'-diphosphate(3-) + H+ + Phosphate | cytosol | - | yjjX | -
Nucleoside triphosphate pyrophosphorylase (ditp) | DITP(4-) + H2O => DIMP C10H12N4O7P + H+ + Diphosphate | cytosol | 3.6.1.-, 3.6.1.66 | rdgB | -
5'-nucleotidase (dIMP) | DIMP C10H12N4O7P + H2O => Deoxyinosine + Phosphate | cytosol | - | umpG or yfbR or yrfG or yfdR | -
Nucleoside triphosphate pyrophosphorylase (datp) | DATP + H2O => DAMP + H+ + Diphosphate | cytosol | 3.6.1.19, 3.6.1.9 | nudB or mazG | -
5'-nucleotidase (dAMP) | DAMP + H2O => Deoxyadenosine + Phosphate | cytosol | 3.1.3.5, 3.1.3.89 | umpG or yfbR or yfdR | -
Deoxyadenosine deaminase | Deoxyadenosine + H2O + H+ => Deoxyinosine + Ammonium | cytosol | 3.5.4.4 | add | -
Ribonucleoside-diphosphate reductase (ADP) (glutaredoxin) | ADP + Glutaredoxin (reduced) => DADP + Glutaredoxin (oxidized) + H2O | cytosol | - | (nrdE and nrdF and grxB) or (nrdE and nrdF and grxC) or (grxA and nrdE and nrdF) or (nrdE and nrdF and grxD) | -
Ribonucleoside-diphosphate reductase (GDP) | GDP + Reduced thioredoxin => DGDP + H2O + Oxidized thioredoxin | cytosol | 1.17.4.1 | (trxA and nrdA and nrdB) or (trxC and nrdA and nrdB) | -
Deoxyguanylate kinase (dGMP:ATP) | ATP + DGMP <=> ADP + DGDP | cytosol | 2.7.4.12, 2.7.4.13, 2.7.4.8 | gmk | -
Nucleoside-diphosphate kinase (ATP:dGDP) | ATP + DGDP <=> ADP + DGTP | cytosol | 2.7.4.6 | adk or ndk | -
Nucleoside triphosphate pyrophosphorylase (dgtp) | DGTP + H2O => DGMP + H+ + Diphosphate | cytosol | 3.6.1.-, 3.6.1.19, 3.6.1.9 | mutT or mazG | -
5'-nucleotidase (dGMP) | DGMP + H2O => Deoxyguanosine + Phosphate | cytosol | 3.1.3.5, 3.1.3.89 | umpG or yfbR or yrfG or yfdR | -
Nucleoside triphosphate tripolyhydrolase | DGTP + H2O => Deoxyguanosine + Inorganic triphosphate | cytosol | 3.1.5.1 | dgt | -
Ribonucleoside-diphosphate reductase (GDP) (glutaredoxin) | GDP + Glutaredoxin (reduced) => DGDP + Glutaredoxin (oxidized) + H2O | cytosol | - | (grxA and nrdE and nrdF) or (nrdE and nrdF and grxB) or (nrdE and nrdF and grxD) or (nrdE and nrdF and grxC) | -
Ribonucleoside-diphosphate reductase (UDP) | Reduced thioredoxin + UDP => DUDP + H2O + Oxidized thioredoxin | cytosol | 1.17.4.1 | (trxA and nrdA and nrdB) or (nrdA and nrdB and trxC) | -
Ribonucleoside-diphosphate reductase (UDP) (glutaredoxin) | Glutaredoxin (reduced) + UDP => DUDP + Glutaredoxin (oxidized) + H2O | cytosol | - | (grxA and nrdE and nrdF) or (nrdE and nrdF and grxC) or (nrdE and nrdF and grxD) or (nrdE and nrdF and grxB) | -
Ribonucleoside-triphosphate reductase (ATP) (flavodoxin) | ATP + 2 Flavodoxin reduced + 2 H+ => DATP + 2 Flavodoxin semi oxidized + H2O | cytosol | - | (fpr and fldA and nrdD and nrdG) or (fpr and fldB and nrdD and nrdG) or (fldA and nrdD) or (fldB and nrdD) | -
Ribonucleoside-triphosphate reductase (GTP) (flavodoxin) | 2 Flavodoxin reduced + GTP + 2 H+ => DGTP + 2 Flavodoxin semi oxidized + H2O | cytosol | - | (fpr and fldB and nrdD and nrdG) or (fldB and nrdD) or (fpr and fldA and nrdD and nrdG) or (fldA and nrdD) | -